Glyoxylate and dicarboxylate metabolism in Lacticaseibacillus casei
Subsystem of Lactobacillus casei strain HZ-1 (Tjmoutinho/Lactobacillus), a genome-scale metabolic model of Lacticaseibacillus casei. It holds 7 reactions and 8 genes.
The model file names no subsystems; reactions are grouped by the subsystem or pathway that their identifiers have in BiGG, VMH, KEGG or MetaCyc, so a group may be only a fragment of its pathway.

- NAD + Glycine + Tetrahydrofolate <-> NADH + CO2 + NH3 + 5-10-Methylenetetrahydrofolate in the cytosol. glycine synthase (EC 1.4.4.2, 1.8.1.4, 2.1.2.10), encoded by 1582__SBML_DOTYSBML_DOT__peg_._147.
- 4-Hydroxy-2-oxoglutarate <-> Pyruvate + Glyoxalate in the cytosol. 4-hydroxy-2-oxoglutarate glyoxylate-lyase (pyruvate-forming) (EC 4.1.3.16, 4.1.3.42), encoded by ((1582__SBML_DOTYSBML_DOT__peg_._1055 or 1582__SBML_DOTYSBML_DOT__peg_._1872) and 1582__SBML_DOTYSBML_DOT__peg_._1055) or 1582__SBML_DOTYSBML_DOT__peg_._1055.
- NADP + Glycolate <-> NADPH + Glyoxalate + H+ in the cytosol. Glycolate:NADP+ oxidoreductase (EC 1.1.1.26, 1.1.1.79), encoded by 1582__SBML_DOTYSBML_DOT__peg_._2924 and 1582__SBML_DOTYSBML_DOT__peg_._2924.
- NAD + Glycolate <-> NADH + Glyoxalate + H+ in the cytosol. Glycolate:NAD+ oxidoreductase (EC 1.1.1.26, 1.1.1.29, 1.1.99.14), encoded by (1582__SBML_DOTYSBML_DOT__peg_._2924 and 1582__SBML_DOTYSBML_DOT__peg_._2924) or 1582__SBML_DOTYSBML_DOT__peg_._2924.
- H2O + 2-Phosphoglycolate -> Phosphate + Glycolate in the cytosol. 2-Phosphoglycolate phosphohydrolase (EC 3.1.3.18), encoded by 1582__SBML_DOTYSBML_DOT__peg_._824.
- H+ + Hydroxypyruvate <-> CO2 + Glycolaldehyde in the cytosol. hydroxypyruvate carboxy-lyase (glycolaldehyde-forming) (EC 4.1.1.40), encoded by 1582__SBML_DOTYSBML_DOT__peg_._235 or 1582__SBML_DOTYSBML_DOT__peg_._236.
- H2O + NAD + Glycolaldehyde -> NADH + 2 H+ + Glycolate in the cytosol. glycolaldehyde:NAD+ oxidoreductase (EC 1.2.1.21), encoded by 1582__SBML_DOTYSBML_DOT__peg_._492.

Genes: 1582__SBML_DOTYSBML_DOT__peg_._2924, 1582__SBML_DOTYSBML_DOT__peg_._492, 1582__SBML_DOTYSBML_DOT__peg_._147, 1582__SBML_DOTYSBML_DOT__peg_._1055, 1582__SBML_DOTYSBML_DOT__peg_._1872, 1582__SBML_DOTYSBML_DOT__peg_._824, 1582__SBML_DOTYSBML_DOT__peg_._235, 1582__SBML_DOTYSBML_DOT__peg_._236